Fatty acid biosynthesis in Clostridium celatum
Subsystem of 36834.0 (lanl/friendlyNets), a genome-scale metabolic model of Clostridium celatum. It holds 24 reactions and 10 genes.
The model file names no subsystems; reactions are grouped by the subsystem or pathway that their identifiers have in BiGG, VMH, KEGG or MetaCyc, so a group may be only a fragment of its pathway.

1. (3R)-3-Hydroxybutanoyl-[acyl-carrier-protein] hydro-lyase (rxn05334_c0), EC 2.3.1.85, 2.3.1.86, 4.2.1.58
   (R)-3-Hydroxyoctanoyl-[acyl-carrier protein] <-> (2E)-Octenoyl-[acp] + H2O  (cytosol)
   Genes: MCE9654519.1

2. (3R)-3-Hydroxybutanoyl-[acyl-carrier-protein] hydro-lyase (rxn05329_c0), EC 4.2.1.58
   (R)-3-Hydroxybutanoyl-[acyl-carrier protein] <-> But-2-enoyl-[acyl-carrier protein] + H2O  (cytosol)
   Genes: MCE9654519.1

3. (3R)-3-Hydroxypalmitoyl-[acyl-carrier-protein] hydro-lyase (rxn05335_c0), EC 2.3.1.85, 2.3.1.86, 4.2.1.59
   HMA <-> (2E)-Tetradecenoyl-[acp] + H2O  (cytosol)
   Genes: MCE9654519.1

4. (3R)-3-Hydroxypalmitoyl-[acyl-carrier-protein]:NADP+ oxidoreductase (rxn05336_c0), EC 1.1.1.100, 2.3.1.85, 2.3.1.86
   R-3-hydroxypalmitoyl-acyl-carrierprotein- + NADP <-> 3-oxohexadecanoyl-acp + NADPH  (cytosol)
   Genes: MCE9654516.1

5. (3R)-3-Hydroxydodecanoyl-[acyl-carrier-protein]:NADP+ oxidoreductase (rxn05340_c0), EC 1.1.1.100, 2.3.1.85, 2.3.1.86
   D-3-Hydroxydodecanoyl-[acp] + NADP <-> NADPH + 3-oxododecanoyl-acp  (cytosol)
   Genes: MCE9654516.1

6. (3R)-3-Hydroxydecanoyl-[acyl-carrier-protein]:NADP+ oxidoreductase (rxn05338_c0), EC 1.1.1.100, 2.3.1.85, 2.3.1.86
   (R)-3-Hydroxydecanoyl-[acyl-carrier protein] + NADP <-> 3-oxodecanoyl-acp + NADPH + H+  (cytosol)
   Genes: MCE9654516.1

7. Oleoyl-[acyl-carrier-protein] hydrolase (rxn06033_c0), EC 2.3.1.85, 3.1.2.14
   hexadecanoyl-acp + H2O -> Palmitate + ACP  (cytosol)
   Genes: MCE9656593.1

8. Malonyl-CoA:[acyl-carrier-protein] S-malonyltransferase (rxn05465_c0), EC 2.3.1.39, 2.3.1.85, 2.3.1.86
   H+ + Malonyl-CoA + ACP <-> CoA + Malonyl-acyl-carrierprotein-  (cytosol)
   Genes: MCE9654515.1 or MCE9654513.1 or MCE9653845.1

9. butyryl-[acyl-carrier protein]:malonyl-[acyl-carrier-protein] C-acyltransferase (decarboxylating) (rxn05346_c0), EC 2.3.1.179, 2.3.1.180, 2.3.1.41
   Butyryl-ACP + Malonyl-acyl-carrierprotein- -> 3-Oxohexanoyl-[acp] + CO2 + ACP  (cytosol)
   Genes: MCE9654517.1

10. (3R)-3-Hydroxyhexanoyl-[acyl-carrier-protein]:NADP+ oxidoreductase (rxn05337_c0), EC 1.1.1.100, 2.3.1.85, 2.3.1.86
   D-3-Hydroxyhexanoyl-[acp] + NADP <-> NADPH + 3-Oxohexanoyl-[acp]  (cytosol)
   Genes: MCE9654516.1

11. acetyl-CoA:[acyl-carrier-protein] S-acetyltransferase (rxn05349_c0), EC 2.3.1.179, 2.3.1.180, 2.3.1.38
   Acetyl-CoA + ACP <-> CoA + Acetyl-ACP  (cytosol)
   Genes: MCE9654513.1 or MCE9653845.1

12. Acyl-[acyl-carrier-protein]:malonyl-[acyl-carrier-protein] C-acyltransferase (decarboxylating) (rxn05347_c0), EC 2.3.1.179, 2.3.1.180, 2.3.1.41
   Acetyl-ACP + Malonyl-acyl-carrierprotein- -> CO2 + Acetoacetyl-ACP + ACP  (cytosol)
   Genes: MCE9654517.1

13. (3R)-3-Hydroxybutanoyl-[acyl-carrier protein]:NADP+ oxidoreductase (rxn05339_c0), EC 1.1.1.100, 2.3.1.85, 2.3.1.86
   NADP + (R)-3-Hydroxybutanoyl-[acyl-carrier protein] <-> NADPH + Acetoacetyl-ACP  (cytosol)
   Genes: MCE9654516.1

14. hexanoyl-[acyl-carrier protein]:malonyl-[acyl-carrier-protein] C-acyltransferase (decarboxylating) (rxn05350_c0), EC 2.3.1.179, 2.3.1.180, 2.3.1.41
   Hexanoyl-ACP + H+ + Malonyl-acyl-carrierprotein- -> 3-oxooctanoyl-acp + CO2 + ACP  (cytosol)
   Genes: MCE9654517.1

15. (3R)-3-Hydroxyoctanoyl-[acyl-carrier-protein]:NADP+ oxidoreductase (rxn05341_c0), EC 1.1.1.100, 2.3.1.85, 2.3.1.86
   NADP + (R)-3-Hydroxyoctanoyl-[acyl-carrier protein] <-> NADPH + H+ + 3-oxooctanoyl-acp  (cytosol)
   Genes: MCE9654516.1

16. FabH (rxn08766_c0), EC 2.3.1.180
   Acetyl-CoA + Malonyl-acyl-carrierprotein- -> Acetoacetyl-ACP + CoA + CO2  (cytosol)
   Genes: MCE9654512.1

17. Decanoyl-[acyl-carrier protein]:malonyl-[acyl-carrier-protein] C-acyltransferase (decarboxylating) (rxn05348_c0), EC 2.3.1.179, 2.3.1.180, 2.3.1.41
   Decanoyl-ACP + Malonyl-acyl-carrierprotein- -> 3-oxododecanoyl-acp + CO2 + ACP  (cytosol)
   Genes: MCE9654517.1

18. dodecanoyl-[acyl-carrier-protein]:malonyl-[acyl-carrier-protein] C-acyltransferase (decarboxylating) (rxn05345_c0), EC 2.3.1.179, 2.3.1.180, 2.3.1.41
   Dodecanoyl-ACP + Malonyl-acyl-carrierprotein- -> 3-oxotetradecanoyl-acp + CO2 + ACP  (cytosol)
   Genes: MCE9654517.1

19. (3R)-3-Hydroxytetradecanoyl-[acyl-carrier-protein]:NADP+ oxidoreductase (rxn05342_c0), EC 1.1.1.100, 2.3.1.85, 2.3.1.86
   NADP + HMA <-> NADPH + 3-oxotetradecanoyl-acp  (cytosol)
   Genes: MCE9654516.1

20. Tetradecanoyl-[acyl-carrier protein]:malonyl-[acyl-carrier-protein] C-acyltransferase (decarboxylating) (rxn05344_c0), EC 2.3.1.179, 2.3.1.180, 2.3.1.41
   Myristoyl-ACP + Malonyl-acyl-carrierprotein- -> CO2 + 3-oxohexadecanoyl-acp + ACP  (cytosol)
   Genes: MCE9654517.1

21. Octanoyl-[acyl-carrier protein]:malonyl-[acyl-carrier-protein] C-acyltransferase (decarboxylating) (rxn05343_c0), EC 2.3.1.179, 2.3.1.180, 2.3.1.41
   Octanoyl-ACP + Malonyl-acyl-carrierprotein- -> CO2 + 3-oxodecanoyl-acp + ACP  (cytosol)
   Genes: MCE9654517.1

22. (3R)-3-Hydroxybutanoyl-[acyl-carrier-protein] hydro-lyase (rxn05330_c0), EC 2.3.1.85, 2.3.1.86, 4.2.1.58
   D-3-Hydroxyhexanoyl-[acp] <-> (2E)-Hexenoyl-[acp] + H2O  (cytosol)
   Genes: MCE9654519.1

23. (3R)-3-Hydroxybutanoyl-[acyl-carrier-protein] hydro-lyase (rxn05331_c0), EC 2.3.1.85, 2.3.1.86, 4.2.1.58
   D-3-Hydroxydodecanoyl-[acp] <-> (2E)-Dodecenoyl-[acp] + H2O  (cytosol)
   Genes: MCE9654519.1

24. Acetyl-CoA:carbon-dioxide ligase (ADP-forming) (rxn00533_c0), EC 6.4.1.2
   ATP + Acetyl-CoA + H2CO3 -> ADP + Phosphate + H+ + Malonyl-CoA  (cytosol)
   Genes: MCE9654522.1 or MCE9654521.1